Naphthalene degradation - Vibrio coralliilyticus OCN014
KEGG pathway vct00626
Organism: Vibrio coralliilyticus OCN014 (Prokaryotes > Bacteria > other Gammaproteobacteria > Vibrio)
The steps and any description are KEGG's general ones. This genome's genes are matched to them by orthology.
Only part of this genome's gene assignments is listed here.
Class: Metabolism > Xenobiotics biodegradation and metabolism

Reactions
  1-Hydroxymethylnaphthalene => 1-Naphthaldehyde. 1-Hydroxymethylnaphthalene + NAD+ <=> 1-Naphthaldehyde + NADH + H+ (R06917, EC 1.1.1.1). Catalysed by S-(hydroxymethyl)glutathione dehydrogenase / alcohol dehydrogenase: JV59_20375; acetaldehyde dehydrogenase / alcohol dehydrogenase: JV59_28170; alcohol dehydrogenase: JV59_17940.
  (2-Naphthyl)methanol => 2-Naphthaldehyde. (2-Naphthyl)methanol + NAD+ <=> 2-Naphthaldehyde + NADH + H+ (R06927, EC 1.1.1.1). Catalysed by S-(hydroxymethyl)glutathione dehydrogenase / alcohol dehydrogenase: JV59_20375; acetaldehyde dehydrogenase / alcohol dehydrogenase: JV59_28170; alcohol dehydrogenase: JV59_17940.
